KBase model GCF_001421015.1: Glyoxylate and dicarboxylate metabolism
Organism: Paenibacillus bovis
10 reactions and 18 genes.
The model file names no subsystems; reactions are grouped by the subsystem or pathway that their identifiers have in BiGG, VMH, KEGG or MetaCyc, so a group may be only a fragment of its pathway.

- NAD + Glycerate <-> NADH + H+ + Tartronate semialdehyde in the cytosol. (R)-Glycerate:NAD+ oxidoreductase (EC 1.1.1.60), encoded by AR543_RS01195. KEGG R01745.
- NADP + Glycerate <-> NADPH + H+ + Tartronate semialdehyde in the cytosol. (R)-Glycerate:NADP+ oxidoreductase (EC 1.1.1.60), encoded by AR543_RS01195. KEGG R01747.
- NADP + (R)-3-Hydroxybutanoyl-CoA <-> NADPH + H+ + Acetoacetyl-CoA in the cytosol. (R)-3-Hydroxybutanoyl-CoA:NADP+ oxidoreductase (EC 1.1.1.36), encoded by AR543_RS18515. KEGG R01977.
- 2 H2O2 -> 2 H2O + O2 in the cytosol. hydrogen-peroxide:hydrogen-peroxide oxidoreductase (EC 1.11.1.21, 1.11.1.6), encoded by AR543_RS12425 and AR543_RS00230 and AR543_RS00265 and AR543_RS01940. KEGG R00009.
- 4-Hydroxy-2-oxoglutarate <-> Pyruvate + Glyoxalate in the cytosol. 4-hydroxy-2-oxoglutarate glyoxylate-lyase (pyruvate-forming) (EC 4.1.3.16, 4.1.3.42), encoded by AR543_RS19540 and AR543_RS16725. KEGG R00470.
- H2O + NAD + Glyoxalate <-> NADH + 2 H+ + Oxalate in the cytosol. aldehyde dehydrogenase (glyoxylate, NAD), encoded by AR543_RS12300 and AR543_RS13460 and AR543_RS14080 and AR543_RS04685 and AR543_RS02645.
- H2O + 10-Formyltetrahydrofolate -> Formate + H+ + Tetrahydrofolate in the cytosol. 10-Formyltetrahydrofolate amidohydrolase (EC 3.5.1.10), encoded by AR543_RS08590. KEGG R00944.
- NAD + Formate -> NADH + CO2 in the cytosol. Formate:NAD+ oxidoreductase (EC 1.17.1.9, 1.2.1.2), encoded by AR543_RS07275 or AR543_RS18315 or AR543_RS19120. KEGG R00519.
- H2O + 2-Phosphoglycolate -> Phosphate + Glycolate in the cytosol. 2-Phosphoglycolate phosphohydrolase (EC 3.1.3.18), encoded by AR543_RS09790. KEGG R01334.
- CO2 + Glycolaldehyde -> H+ + Hydroxypyruvate in the cytosol. hydroxypyruvate carboxy-lyase (glycolaldehyde-forming) (EC 4.1.1.40), no gene assigned. KEGG R01393.

Genes: AR543_RS01195, AR543_RS18515, AR543_RS12300, AR543_RS13460, AR543_RS14080, AR543_RS04685, AR543_RS02645, AR543_RS12425, AR543_RS00230, AR543_RS00265, AR543_RS01940, AR543_RS19540, AR543_RS16725, AR543_RS08590, AR543_RS07275, AR543_RS18315, AR543_RS19120, AR543_RS09790